Alanine and Aspartate Metabolism in Ruminococcus sp. 5
Subsystem of Ruminococcus sp. 5_1_39BFAA (cgj-tang/MAMBO_MCMC_run), a genome-scale metabolic model of Ruminococcus sp. 5. It holds 8 reactions and 14 genes.
The model file names no subsystems; reactions are grouped by the subsystem or pathway that their identifiers have in BiGG, VMH, KEGG or MetaCyc, so a group may be only a fragment of its pathway.

1. alanine racemase, EC 5.1.1.1
   L-alanine <-> D-alanine  (cytosol)
   Genes: 457412.4.peg.545

2. D-alanine--D-alanine ligase (EC 6.3.2.4)
   2 D-alanine + ATP -> ADP + D-Alanyl-D-alanine + H+ + phosphate  (cytosol)
   Genes: 0000000.0.peg.1443 or 0000000.0.peg.3168

3. argininosuccinate synthase, reversible, EC 6.3.4.5
   L-aspartate(1-) + ATP + L-citrulline <-> AMP + N(omega)-(L-Arginino)succinate + H+ + Diphosphate  (cytosol)
   Genes: 457412.4.peg.2132

4. asparagine synthase (glutamine-hydrolysing), EC 6.3.5.4
   L-aspartate(1-) + ATP + L-glutamine + H2O -> AMP + L-asparagine + L-glutamate(1-) + H+ + Diphosphate  (cytosol)
   Genes: 457412.4.peg.344

5. aspartate transaminase, EC 2.6.1.1
   2-Oxoglutarate + L-aspartate(1-) <-> L-glutamate(1-) + Oxaloacetate  (cytosol)
   Genes: 457412.4.peg.2150 or 457412.4.peg.3433 or 457412.4.peg.392

6. asparagine synthetase, EC 6.3.1.1
   L-aspartate(1-) + ATP + Ammonium -> AMP + L-asparagine + H+ + Diphosphate  (cytosol)
   Genes: 457412.4.peg.2314

7. L-aspartate oxidase, EC 1.4.3.16
   L-aspartate(1-) + H2O + O2 -> Hydrogen peroxide + Ammonium + Oxaloacetate  (cytosol)
   Genes: 0000000.0.peg.2098 or 0000000.0.peg.240

8. L-aspartase, EC 4.3.1.1
   L-aspartate(1-) -> Fumarate + Ammonium  (cytosol)
   Genes: 457412.4.peg.1833 or 457412.4.peg.2183 or 457412.4.peg.3343